A KEGG organism pathway
Organism: Pseudomonas fluorescens A506 (Prokaryotes > Bacteria > other Gammaproteobacteria > Pseudomonas)
Projected from a reference pathway through KEGG orthologs, so not all of it need apply to this organism.

Reactions:
* Palmitoyl-CoA => Hexadecanoic acid. Palmitoyl-CoA + H2O <=> CoA + Hexadecanoic acid (R01274, EC 3.1.2.2, 3.1.2.20, 3.1.2.-). Catalysed by acyl-CoA thioesterase I: PflA506_1747; acyl-CoA thioesterase II: tesB (PflA506_4660); acyl-CoA thioesterase: PflA506_5331.
* Stearoyl-CoA => Oleoyl-CoA. Stearoyl-CoA + 2 Ferrocytochrome b5 + Oxygen + 2 H+ <=> Oleoyl-CoA + 2 Ferricytochrome b5 + 2 H2O (R02222, EC 1.14.19.1). Catalysed by stearoyl-CoA desaturase (Delta-9 desaturase): PflA506_0195.
* Palmitoyl-CoA => Palmitoleoyl-CoA. Palmitoyl-CoA + 2 Ferrocytochrome b5 + Oxygen + 2 H+ <=> Palmitoleoyl-CoA + 2 Ferricytochrome b5 + 2 H2O (R12173, EC 1.14.19.1). Catalysed by stearoyl-CoA desaturase (Delta-9 desaturase): PflA506_0195.

Name of this pathway: Biosynthesis of unsaturated fatty acids - Pseudomonas fluorescens A506
KEGG pathway pfc01040
Class: Metabolism > Lipid metabolism
